Pathway: Biosynthesis of secondary metabolites - Trichomonas vaginalis
KEGG pathway tva01110
Organism: Trichomonas vaginalis (Eukaryotes > Protists > Metamonada > Trichomonads)
Genes are placed on KEGG's reference pathway by orthology. The organism may not use every step.
Class: Pathway map

## C5 isoprenoid biosynthesis, mevalonate pathway (module M00095, partly present)
1) Acetyl-CoA <=> Acetoacetyl-CoA. 2 Acetyl-CoA <=> CoA + Acetoacetyl-CoA (R00238, EC 2.3.1.9). Catalysed by acetyl-CoA C-acetyltransferase: TVAGG3_0542200 (4768763), TVAGG3_0983790 (5464008), TVAG_2v0542200, TVAG_2v0983790.
2) Acetoacetyl-CoA + Acetyl-CoA <=> (S)-3-Hydroxy-3-methylglutaryl-CoA. (S)-3-Hydroxy-3-methylglutaryl-CoA + CoA <=> Acetyl-CoA + H2O + Acetoacetyl-CoA (R01978, EC 2.3.3.10). Catalysed by hydroxymethylglutaryl-CoA synthase: TVAGG3_1040680 (4747456), TVAGG3_1020550 (4758639), TVAG_2v1020550, TVAG_2v1040680.
3) (S)-3-Hydroxy-3-methylglutaryl-CoA <=> (R)-Mevalonate. Reaction R02082. No gene is listed for this step.
4) (R)-Mevalonate <=> (R)-5-Phosphomevalonate. ATP + (R)-Mevalonate <=> ADP + (R)-5-Phosphomevalonate (R02245, EC 2.7.1.36). Catalysed by mevalonate kinase: TVAGG3_0305100 (4771404), TVAG_2v0305100.
5) (R)-5-Phosphomevalonate <=> (R)-5-Diphosphomevalonate. ATP + (R)-5-Phosphomevalonate <=> ADP + (R)-5-Diphosphomevalonate (R03245, EC 2.7.4.2). Catalysed by phosphomevalonate kinase: TVAGG3_0018310 (4770422), TVAG_2v0018310.
6) (R)-5-Diphosphomevalonate <=> Isopentenyl diphosphate. ATP + (R)-5-Diphosphomevalonate <=> ADP + Orthophosphate + Isopentenyl diphosphate + CO2 (R01121, EC 4.1.1.33). Catalysed by diphosphomevalonate decarboxylase: TVAGG3_0172600 (4766077), TVAG_2v0172600.
7) Isopentenyl diphosphate <=> Dimethylallyl diphosphate (R01123, EC 5.3.3.2). Catalysed by isopentenyl-diphosphate Delta-isomerase: TVAGG3_0222360 (4760409), TVAGG3_0275600 (4773542), TVAG_2v0222360, TVAG_2v0275600.

## Ascorbate biosynthesis, plants, fructose-6P => ascorbate (module M00114, partly present)
1) D-Fructose 6-phosphate <=> D-Mannose 6-phosphate. D-Mannose 6-phosphate <=> D-Fructose 6-phosphate (R00772, EC 5.3.1.8). Catalysed by mannose-6-phosphate isomerase: TVAGG3_0320070 (4771489), TVAG_2v0320070.
2) D-Mannose 6-phosphate <=> D-Mannose 1-phosphate (R01818, EC 5.4.2.8). Catalysed by phosphomannomutase: TVAGG3_0946360 (4761340), TVAGG3_0420320 (4770179), TVAG_2v0420320, TVAG_2v0946360; phosphomannomutase: TVAGG3_0844410 (4744068), TVAG_2v0844410.
3) D-Mannose 1-phosphate <=> GDP-mannose. GTP + D-Mannose 1-phosphate <=> Diphosphate + GDP-mannose (R00885, EC 2.7.7.13). Catalysed by mannose-1-phosphate guanylyltransferase: TVAGG3_0760400 (4746707), TVAGG3_0725600 (4767217), TVAGG3_0600680 (5465307), TVAG_2v0600680, TVAG_2v0725600, TVAG_2v0760400.
4) GDP-mannose <=> GDP-L-galactose (R00889, EC 5.1.3.18). Catalysed by GDP-D-mannose 3', 5'-epimerase: TVAGG3_0728360 (4747485), TVAGG3_0240090 (4770018), TVAG_2v0240090, TVAG_2v0728360.
5) GDP-L-galactose <=> beta-L-Galactose 1-phosphate. Reaction R07678. No gene is listed for this step.
6) beta-L-Galactose 1-phosphate <=> L-Galactose. Reaction R07674. No gene is listed for this step.
7) L-Galactose <=> L-Galactono-1,4-lactone. Reaction R07675. No gene is listed for this step.
8) L-Galactono-1,4-lactone <=> Ascorbate. Reaction R00640. No gene is listed for this step.

## Ethylene biosynthesis, methionine => ethylene (module M00368, partly present)
1) L-Methionine <=> S-Adenosyl-L-methionine. Orthophosphate + Diphosphate + S-Adenosyl-L-methionine <=> ATP + L-Methionine + H2O (R00177, EC 2.5.1.6). Catalysed by S-adenosylmethionine synthetase: TVAGG3_0192920 (4745835), TVAGG3_0985760 (4759545), TVAGG3_0612360 (4762349), TVAGG3_0895110 (4764301), TVAGG3_0445150 (4766389), TVAGG3_0846200 (4773416), TVAG_2v0192920, TVAG_2v0445150, TVAG_2v0612360, TVAG_2v0846200, TVAG_2v0895110, TVAG_2v0985760.
2) S-Adenosyl-L-methionine <=> 1-Aminocyclopropane-1-carboxylate. S-Adenosyl-L-methionine <=> 1-Aminocyclopropane-1-carboxylate + 5'-Methylthioadenosine (R00179, EC 4.4.1.14). Catalysed by 1-aminocyclopropane-1-carboxylate synthase: TVAGG3_0634000 (4751440), TVAG_2v0634000.
3) 1-Aminocyclopropane-1-carboxylate <=> Ethylene. Reaction R07214. No gene is listed for this step.

## C10-C20 isoprenoid biosynthesis, bacteria (module M00364, partly present)
1) Dimethylallyl diphosphate + Isopentenyl diphosphate <=> Geranyl diphosphate. Dimethylallyl diphosphate + Isopentenyl diphosphate <=> Diphosphate + Geranyl diphosphate (R01658, EC 2.5.1.1). Catalysed by farnesyl diphosphate synthase: TVAGG3_0546620 (4763758), TVAGG3_0330700 (75649997), TVAG_2v0330700, TVAG_2v0546620.
2) Geranyl diphosphate + Isopentenyl diphosphate <=> trans,trans-Farnesyl diphosphate. Geranyl diphosphate + Isopentenyl diphosphate <=> Diphosphate + trans,trans-Farnesyl diphosphate (R02003, EC 2.5.1.10). Catalysed by farnesyl diphosphate synthase: TVAGG3_0546620, TVAGG3_0330700, TVAG_2v0330700, TVAG_2v0546620.
3) trans,trans-Farnesyl diphosphate + Isopentenyl diphosphate <=> Geranylgeranyl diphosphate. Reaction R02061. No gene is listed for this step.

## Further reactions
- 2-Phosphoglycolate <=> Glycolate. 2-Phosphoglycolate + H2O <=> Glycolate + Orthophosphate (R01334, EC 3.1.3.18). Catalysed by phosphoglycolate phosphatase: TVAGG3_0442770 (4745112), TVAGG3_0899860 (4749078), TVAGG3_0376450 (4774613), TVAG_2v0376450, TVAG_2v0442770, TVAG_2v0899860.
- Glycine <=> L-Serine. 5,10-Methylenetetrahydrofolate + Glycine + H2O <=> Tetrahydrofolate + L-Serine (R00945, EC 2.1.2.1). Catalysed by glycine hydroxymethyltransferase: TVAGG3_0924270 (4768304), TVAG_2v0924270.
- Glycine <=> Ammonia. Glycine + Tetrahydrofolate + NAD+ <=> 5,10-Methylenetetrahydrofolate + Ammonia + CO2 + NADH + H+ (R01221, EC 1.4.1.27). Catalysed by dihydrolipoyl dehydrogenase: TVAGG3_0154220 (4759419), TVAGG3_0508700 (5467989), TVAG_2v0154220, TVAG_2v0508700; glycine cleavage system H protein: TVAGG3_0017350 (4744228), TVAGG3_0408120 (4763602), TVAG_2v0017350, TVAG_2v0408120.
- Riboflavin <=> FMN. ATP + Riboflavin <=> ADP + FMN (R00549, EC 2.7.1.26). Catalysed by riboflavin kinase: TVAGG3_0863680 (4744530), TVAGG3_0365460 (4756646), TVAG_2v0365460, TVAG_2v0863680.
- FMN <=> FAD. ATP + FMN <=> Diphosphate + FAD (R00161, EC 2.7.7.2). Catalysed by FAD synthetase: TVAGG3_0234660 (4764520), TVAGG3_1016210 (4772207), TVAGG3_0174830 (5466843), TVAG_2v0174830, TVAG_2v0234660, TVAG_2v1016210.
- 3,4-Dihydroxy-L-phenylalanine <=> 4,5-seco-Dopa. 3,4-Dihydroxy-L-phenylalanine + Oxygen <=> 4,5-seco-Dopa (R08836, EC 1.13.11.-). Catalysed by 4,5-DOPA dioxygenase extradiol: TVAGG3_0873230 (4752698), TVAGG3_0983910 (5463998).
- (S)-Malate <=> Oxaloacetate. (S)-Malate + NAD+ <=> Oxaloacetate + NADH + H+ (R00342, EC 1.1.1.37). Catalysed by malate dehydrogenase: TVAGG3_0432090 (4741963), TVAGG3_0643490 (4746079), TVAGG3_0923730 (4747130), TVAGG3_0477740 (4747749), TVAGG3_0776680 (4752367), TVAGG3_0879290 (4752838), TVAGG3_0654330 (4752964), TVAGG3_0654320 (4752965), TVAGG3_0212280 (4754667), TVAGG3_0516070 (4766334), TVAGG3_0089970 (4766543), TVAGG3_0276020 (4773572), TVAGG3_0663330 (4773881), TVAGG3_0341660 (5465861), TVAG_2v0089970, TVAG_2v0212280, TVAG_2v0276020, TVAG_2v0341660, TVAG_2v0432090, TVAG_2v0477740, TVAG_2v0516070, TVAG_2v0643490, TVAG_2v0654320, TVAG_2v0654330, TVAG_2v0663330, TVAG_2v0776680, TVAG_2v0879290, TVAG_2v0923730.
- Amylose <=> Starch (R02110, EC 2.4.1.18). Catalysed by 1,4-alpha-glucan branching enzyme: TVAGG3_0612220 (4762363), TVAGG3_0379800 (4767481), TVAG_2v0379800, TVAG_2v0612220.
- Ammonia <=> L-Glutamine. ATP + L-Glutamate + Ammonia <=> ADP + Orthophosphate + L-Glutamine (R00253, EC 6.3.1.2). Catalysed by glutamine synthetase: TVAGG3_0479970 (4755880), TVAG_2v0479970.
- Carbamoyl phosphate <=> L-Citrulline. Carbamoyl phosphate + L-Ornithine <=> Orthophosphate + L-Citrulline (R01398, EC 2.1.3.3). Catalysed by ornithine carbamoyltransferase: TVAGG3_0071980 (4745822), TVAG_2v0071980.
- dTDP-4-dehydro-beta-L-rhamnose <=> dTDP-L-rhamnose. dTDP-L-rhamnose + NADP+ <=> dTDP-4-dehydro-beta-L-rhamnose + NADPH + H+ (R02777, EC 1.1.1.133). Catalysed by dTDP-4-dehydrorhamnose reductase: TVAGG3_0668750 (4748482).
- Phenylpyruvate <=> L-Phenylalanine. L-Phenylalanine + 2-Oxoglutarate <=> Phenylpyruvate + L-Glutamate (R00694, EC 2.6.1.1). Catalysed by aspartate aminotransferase: TVAGG3_0913960 (4765321), TVAGG3_0858530 (4765550), TVAG_2v0858530, TVAG_2v0913960; aspartate aminotransferase, mitochondrial: TVAGG3_0671460 (4756771), TVAGG3_0013850 (5464283), TVAG_2v0013850, TVAG_2v0671460.
- trans,trans-Farnesyl diphosphate <=> ditrans,polycis-Polyprenyl diphosphate. trans,trans-Farnesyl diphosphate + n Isopentenyl diphosphate <=> ditrans,polycis-Polyprenyl diphosphate + n Diphosphate (R05556, EC 2.5.1.87). Catalysed by ditrans,polycis-polyprenyl diphosphate synthase: TVAGG3_0412280 (4764703), TVAG_2v0412280; dehydrodolichyl diphosphate syntase complex subunit NUS1: TVAGG3_0993640 (4720686), TVAG_2v0993640.
- trans,trans-Farnesyl diphosphate <=> S-Farnesyl protein. trans,trans-Farnesyl diphosphate + Protein-cysteine <=> S-Farnesyl protein + Diphosphate (R09844, EC 2.5.1.58). Catalysed by protein farnesyltransferase subunit beta: TVAGG3_0451600 (4747507), TVAGG3_0400920 (4764252), TVAGG3_1048720 (4771255), TVAGG3_1012140 (5464067), TVAGG3_0303020 (5465626), TVAGG3_0678370 (5465752), TVAG_2v0303020, TVAG_2v0400920, TVAG_2v0451600, TVAG_2v0678370, TVAG_2v1012140, TVAG_2v1048720; protein farnesyltransferase/geranylgeranyltransferase type-1 subunit alpha: TVAGG3_1031560 (4758023), TVAGG3_0890260 (4767010), TVAGG3_0375840 (4774565), TVAGG3_0996820 (5464677), TVAG_2v0375840, TVAG_2v0890260, TVAG_2v0996820, TVAG_2v1031560.
- S-Farnesyl protein <=> Protein C-terminal S-farnesyl-L-cysteine. S-Farnesyl protein + H2O <=> Protein C-terminal S-farnesyl-L-cysteine + Peptide (R09845, EC 3.4.24.84). Catalysed by STE24 endopeptidase: TVAGG3_0776570 (4752372), TVAGG3_0896400 (4770984), TVAG_2v0716750, TVAG_2v0776570, TVAG_2v0896400.
- Protein C-terminal S-farnesyl-L-cysteine <=> Protein C-terminal S-farnesyl-L-cysteine methyl ester. S-Adenosyl-L-methionine + Protein C-terminal S-farnesyl-L-cysteine <=> S-Adenosyl-L-homocysteine + Protein C-terminal S-farnesyl-L-cysteine methyl ester (R04496, EC 2.1.1.100). Catalysed by protein-S-isoprenylcysteine O-methyltransferase: TVAGG3_0553540 (4754619), TVAGG3_0394670 (4769788), TVAGG3_0266120 (5468243), TVAG_2v0266120, TVAG_2v0394670, TVAG_2v0553540.
- Acetaldehyde <=> Acetate. Acetaldehyde + NAD+ + H2O <=> Acetate + NADH + H+ (R00710, EC 1.2.1.3). Catalysed by aldehyde dehydrogenase (NAD+): TVAGG3_0937960 (4755464), TVAG_2v0937960.
- Acetate <=> Acetyl-CoA. ATP + Acetate + CoA <=> AMP + Diphosphate + Acetyl-CoA (R00235, EC 6.2.1.1). Catalysed by acetyl-CoA synthetase: TVAGG3_0561990 (5465244), TVAG_2v0561990, TVAG_2v0982450.
- cis-beta-D-Glucosyl-2-hydroxycinnamate <=> cis-2-Hydroxycinnamate. cis-beta-D-Glucosyl-2-hydroxycinnamate + H2O <=> cis-2-Hydroxycinnamate + D-Glucose (R04998, EC 3.2.1.21). Catalysed by beta-glucosidase: TVAGG3_0986910 (5467130), TVAG_2v0986910.
- L-Aspartate <=> Oxaloacetate. L-Aspartate + 2-Oxoglutarate <=> Oxaloacetate + L-Glutamate (R00355, EC 2.6.1.1). Catalysed by aspartate aminotransferase: TVAGG3_0913960, TVAGG3_0858530, TVAG_2v0858530, TVAG_2v0913960; aspartate aminotransferase, mitochondrial: TVAGG3_0671460, TVAGG3_0013850, TVAG_2v0013850, TVAG_2v0671460.
- Pyruvate <=> Acetyl-CoA. Pyruvate + CoA + NAD+ <=> Acetyl-CoA + CO2 + NADH + H+ (R00209, EC 1.2.1.104). Catalysed by dihydrolipoyl dehydrogenase: TVAGG3_0154220, TVAGG3_0508700, TVAG_2v0154220, TVAG_2v0508700.
- L-Tyrosine <=> 3-(4-Hydroxyphenyl)pyruvate. L-Tyrosine + 2-Oxoglutarate <=> 3-(4-Hydroxyphenyl)pyruvate + L-Glutamate (R00734, EC 2.6.1.1). Catalysed by aspartate aminotransferase: TVAGG3_0913960, TVAGG3_0858530, TVAG_2v0858530, TVAG_2v0913960; aspartate aminotransferase, mitochondrial: TVAGG3_0671460, TVAGG3_0013850, TVAG_2v0013850, TVAG_2v0671460.
- Menaquinone <=> Menaquinol. Menaquinone + H+ + NADH <=> Menaquinol + NAD+ (R02964, EC 1.6.5.2). Catalysed by NAD(P)H dehydrogenase (quinone): TVAGG3_0226910 (4758164), TVAGG3_1041530 (4774535), TVAGG3_0528640 (5468563), TVAG_2v0226910, TVAG_2v0528640, TVAG_2v1041530.
- Phylloquinol <=> Phylloquinone. Phylloquinone + NADH + H+ <=> Phylloquinol + NAD+ (R03816, EC 1.6.5.2). Catalysed by NAD(P)H dehydrogenase (quinone): TVAGG3_0226910, TVAGG3_1041530, TVAGG3_0528640, TVAG_2v0226910, TVAG_2v0528640, TVAG_2v1041530.
- 2-Oxoglutarate <=> Succinyl-CoA. 2-Oxoglutarate + CoA + NAD+ <=> Succinyl-CoA + CO2 + NADH + H+ (R08549, EC 1.2.1.105). Catalysed by dihydrolipoyl dehydrogenase: TVAGG3_0154220, TVAGG3_0508700, TVAG_2v0154220, TVAG_2v0508700.
- 3-Phospho-D-glycerate <=> 3-Phospho-D-glyceroyl phosphate. ATP + 3-Phospho-D-glycerate <=> ADP + 3-Phospho-D-glyceroyl phosphate (R01512, EC 2.7.2.3). Catalysed by phosphoglycerate kinase: TVAGG3_0481100 (4759482), TVAGG3_0013790 (5464286), TVAG_2v0013790, TVAG_2v0481100.
- 3-Phospho-D-glycerate <=> 3-Phosphonooxypyruvate. 3-Phospho-D-glycerate + NAD+ <=> 3-Phosphonooxypyruvate + NADH + H+ (R01513, EC 1.1.1.95). Catalysed by D-3-phosphoglycerate dehydrogenase / 2-oxoglutarate reductase: TVAGG3_0163780 (4758829), TVAG_2v0163780.
- O-Phospho-L-serine <=> 3-Phosphonooxypyruvate. O-Phospho-L-serine + 2-Oxoglutarate <=> 3-Phosphonooxypyruvate + L-Glutamate (R04173, EC 2.6.1.52). Catalysed by phosphoserine aminotransferase: TVAGG3_0849420 (4747949), TVAGG3_0805200 (4773334), TVAGG3_0771390 (5468653), TVAG_2v0771390, TVAG_2v0805200, TVAG_2v0849420.
- 2-Phospho-D-glycerate <=> Phosphoenolpyruvate. 2-Phospho-D-glycerate <=> Phosphoenolpyruvate + H2O (R00658, EC 4.2.1.11). Catalysed by enolase 1/2/3: TVAGG3_0959570 (4750411), TVAGG3_0032570 (4761249), TVAGG3_0945490 (4763473), TVAGG3_0274300 (4764398), TVAGG3_0062180 (4766437), TVAGG3_0309560 (4767990), TVAGG3_0043450 (4768544), TVAGG3_1048680 (4771259), TVAG_2v0032570, TVAG_2v0043450, TVAG_2v0062180, TVAG_2v0274300, TVAG_2v0309560, TVAG_2v0945490, TVAG_2v0959570, TVAG_2v1048680.
- 2-Phospho-D-glycerate <=> 3-Phospho-D-glycerate (R01518, EC 5.4.2.11, 5.4.2.12). Catalysed by 2,3-bisphosphoglycerate-dependent phosphoglycerate mutase: TVAGG3_0166600 (4771065), TVAGG3_0608330 (5463531), TVAG_2v0166600, TVAG_2v0608330; 2,3-bisphosphoglycerate-independent phosphoglycerate mutase: TVAGG3_0472050 (4766680), TVAG_2v0472050.
- ATP + Glycerol <=> ADP + sn-Glycerol 3-phosphate (R00847, EC 2.7.1.30). Catalysed by glycerol kinase: TVAGG3_1021210 (4742334), TVAG_2v1021210.
- ADP <=> ATP. ATP + H2O <=> ADP + Orthophosphate (R00086, EC 3.6.1.15, 3.6.1.5). Catalysed by apyrase: TVAGG3_0553160 (4743660), TVAGG3_0318340 (4744932), TVAGG3_0310600 (4755830), TVAGG3_0264320 (5467569), TVAG_2v0264320, TVAG_2v0310600, TVAG_2v0318340, TVAG_2v0553160; nucleoside-triphosphatase: TVAGG3_0278610 (4756605), TVAG_2v0278610.
- Links Glycerol and D-Glyceraldehyde. Glycerol + NAD+ <=> D-Glyceraldehyde + NADH + H+ (R01036, EC 1.1.1.21). Catalysed by aldehyde reductase: TVAGG3_1041480 (4774539), TVAG_2v1041480.
- Links D-Glyceraldehyde and D-Glycerate. D-Glyceraldehyde + NAD+ + H2O <=> D-Glycerate + NADH + H+ (R01752, EC 1.2.1.3). Catalysed by aldehyde dehydrogenase (NAD+): TVAGG3_0937960, TVAG_2v0937960.
- 1,2-Diacyl-sn-glycerol <=> Phosphatidate. Phosphatidate + H2O <=> 1,2-Diacyl-sn-glycerol + Orthophosphate (R02239, EC 3.1.3.4). Catalysed by phosphatidate phosphatase LPIN: TVAG_2v0232160; diacylglycerol diphosphate phosphatase / phosphatidate phosphatase: TVAGG3_0045460 (4747122), TVAGG3_0892860 (4748322), TVAGG3_0513960 (4750433), TVAGG3_0506780 (4756079), TVAGG3_0415190 (4757319), TVAGG3_0977610 (4757581), TVAGG3_0144690 (4759612), TVAGG3_0689460 (4762391), TVAGG3_0214470 (4762970), TVAGG3_0603480 (4763255), TVAGG3_0979530 (4764758), TVAGG3_0505070 (4772324), TVAGG3_0281730 (4772584), TVAGG3_0592960 (4774267), TVAGG3_1024240 (5463594), TVAGG3_1045720 (5469008), TVAG_2v0045460, TVAG_2v0144690, TVAG_2v0214470, TVAG_2v0281730, TVAG_2v0415190, TVAG_2v0505070, TVAG_2v0506780, TVAG_2v0513960, TVAG_2v0592960, TVAG_2v0603480, TVAG_2v0689460, TVAG_2v0712250, TVAG_2v0892860, TVAG_2v0977610, TVAG_2v0979530, TVAG_2v1024240, TVAG_2v1045720.
- Phosphatidate <=> CDP-diacylglycerol. CTP + Phosphatidate <=> Diphosphate + CDP-diacylglycerol (R01799, EC 2.7.7.41). Catalysed by phosphatidate cytidylyltransferase: TVAGG3_0776050 (4765545), TVAGG3_0219220 (4771961), TVAG_2v0219220, TVAG_2v0776050.
- Phosphatidate <=> 1-Acyl-sn-glycerol 3-phosphate. Phosphatidate + CoA <=> 1-Acyl-sn-glycerol 3-phosphate + Acyl-CoA (R02241, EC 2.3.1.51). Catalysed by lysophospholipid acyltransferase 1/2: TVAGG3_0343910 (4768908), TVAG_2v0343910; lysophospholipid acyltransferase: TVAGG3_0439560 (4765919), TVAG_2v0439560.
- 1,2-Diacyl-sn-glycerol <=> Phosphatidate. ATP + 1,2-Diacyl-sn-glycerol <=> ADP + Phosphatidate (R02240, EC 2.7.1.107). Catalysed by diacylglycerol kinase (ATP): TVAGG3_0431080 (4749609), TVAG_2v0431080.
- Phosphatidylethanolamine <=> Phosphatidyl-N-methylethanolamine. S-Adenosyl-L-methionine + Phosphatidylethanolamine <=> S-Adenosyl-L-homocysteine + Phosphatidyl-N-methylethanolamine (R02056, EC 2.1.1.17). Catalysed by phosphatidylethanolamine/phosphatidyl-N-methylethanolamine N-methyltransferase: TVAGG3_0078190 (4765933), TVAGG3_0981120 (4768398), TVAG_2v0078190, TVAG_2v0981120.
- Phosphatidyl-N-methylethanolamine <=> Phosphatidyl-N-dimethylethanolamine. S-Adenosyl-L-methionine + Phosphatidyl-N-methylethanolamine <=> S-Adenosyl-L-homocysteine + Phosphatidyl-N-dimethylethanolamine (R03424, EC 2.1.1.71). Catalysed by phosphatidyl-N-methylethanolamine N-methyltransferase: TVAG_2v0895080; phosphatidylethanolamine/phosphatidyl-N-methylethanolamine N-methyltransferase: TVAGG3_0078190, TVAGG3_0981120, TVAG_2v0078190, TVAG_2v0981120.
- Phosphatidyl-N-dimethylethanolamine <=> Phosphatidylcholine. S-Adenosyl-L-methionine + Phosphatidyl-N-dimethylethanolamine <=> S-Adenosyl-L-homocysteine + Phosphatidylcholine (R01320, EC 2.1.1.71). Catalysed by phosphatidyl-N-methylethanolamine N-methyltransferase: TVAG_2v0895080; phosphatidylethanolamine/phosphatidyl-N-methylethanolamine N-methyltransferase: TVAGG3_0078190, TVAGG3_0981120, TVAG_2v0078190, TVAG_2v0981120.
- Phosphatidylethanolamine <=> 1,2-Diacyl-sn-glycerol. CDP-ethanolamine + 1,2-Diacyl-sn-glycerol <=> CMP + Phosphatidylethanolamine (R02057, EC 2.7.8.1). Catalysed by ethanolaminephosphotransferase: TVAGG3_0002870 (4757019), TVAGG3_0813320 (4760690), TVAGG3_0007680 (4761893), TVAG_2v0002870, TVAG_2v0007680, TVAG_2v0813320.
- ADP <=> ATP. ATP + NDP <=> ADP + Nucleoside triphosphate (R00331, EC 2.7.4.6). Catalysed by nucleoside-diphosphate kinase: TVAGG3_0062080 (4766428), TVAGG3_0973970 (4769103), TVAG_2v0062080, TVAG_2v0973970; adenylate/nucleoside-diphosphate kinase: TVAGG3_0413570 (4760242), TVAG_2v0413570.
- L-Ornithine <=> Putrescine. L-Ornithine <=> Putrescine + CO2 (R00670, EC 4.1.1.17). Catalysed by ornithine decarboxylase: TVAGG3_0879610 (4746937), TVAGG3_0159180 (4748556), TVAGG3_0261220 (4772106), TVAGG3_0496270 (75658084), TVAG_2v0159180, TVAG_2v0261220, TVAG_2v0496270, TVAG_2v0879610.
- sn-Glycerol 3-phosphate <=> Glycerone phosphate. sn-Glycerol 3-phosphate + NAD+ <=> Glycerone phosphate + NADH + H+ (R00842, EC 1.1.1.8). Catalysed by glycerol-3-phosphate dehydrogenase (NAD+): TVAGG3_0749400 (4732433), TVAGG3_0749340 (4738458), TVAGG3_0872590 (4751279), TVAGG3_1088330 (4752646), TVAGG3_1020620 (4758632), TVAGG3_0890200 (4767017), TVAGG3_0749350 (75669806), TVAGG3_0749580 (75669813), TVAGG3_0749630 (75669817), TVAGG3_0749640 (75669818), TVAGG3_0872600 (75676205), TVAG_2v0749340, TVAG_2v0749350, TVAG_2v0749400, TVAG_2v0749580, TVAG_2v0749630, TVAG_2v0749640, TVAG_2v0872590, TVAG_2v0872600, TVAG_2v0890200, TVAG_2v1020620, TVAG_2v1088330.
- D-Ribulose 5-phosphate <=> D-Xylulose 5-phosphate (R01529, EC 5.1.3.1). Catalysed by ribulose-phosphate 3-epimerase: TVAGG3_0332100 (4745968), TVAG_2v0332100.
- D-Fructose 6-phosphate <=> D-Fructose 1,6-bisphosphate. ATP + D-Fructose 6-phosphate <=> ADP + D-Fructose 1,6-bisphosphate (R00756, EC 2.7.1.11). Catalysed by ATP-dependent phosphofructokinase / diphosphate-dependent phosphofructokinase: TVAGG3_0713750 (4750641), TVAGG3_0945420 (4763464), TVAGG3_1029980 (4766573), TVAGG3_0001150 (4768672), TVAGG3_1017540 (4770885), TVAGG3_0896440 (4770979), TVAGG3_0696580 (4775003), TVAG_2v0001150, TVAG_2v0696580, TVAG_2v0713750, TVAG_2v0896440, TVAG_2v0945420, TVAG_2v1017540, TVAG_2v1029980.
- D-Fructose 1,6-bisphosphate <=> Glycerone phosphate + D-Glyceraldehyde 3-phosphate (R01068, EC 4.1.2.13). Catalysed by fructose-bisphosphate aldolase, class II: TVAGG3_0701210 (4744189), TVAGG3_0100860 (4751951), TVAGG3_0355660 (4755919), TVAGG3_0701530 (4757205), TVAGG3_0701420 (4757215), TVAGG3_0120590 (4761004), TVAGG3_0960830 (4772731), TVAG_2v0100860, TVAG_2v0120590, TVAG_2v0355660, TVAG_2v0701210, TVAG_2v0701420, TVAG_2v0701530, TVAG_2v0960830.
- D-Glyceraldehyde 3-phosphate <=> Glycerone phosphate (R01015, EC 5.3.1.1). Catalysed by triosephosphate isomerase (TIM): TVAGG3_0815950 (4749642), TVAGG3_0803410 (4766009), TVAG_2v0803410, TVAG_2v0815950.
- D-Glyceraldehyde 3-phosphate + D-Fructose 6-phosphate <=> D-Erythrose 4-phosphate + D-Xylulose 5-phosphate. D-Fructose 6-phosphate + D-Glyceraldehyde 3-phosphate <=> D-Erythrose 4-phosphate + D-Xylulose 5-phosphate (R01067, EC 2.2.1.1). Catalysed by transketolase: TVAGG3_0049150 (4765455), TVAGG3_0961100 (4772707), TVAG_2v0049150, TVAG_2v0961100.
- D-Glyceraldehyde 3-phosphate + Sedoheptulose 7-phosphate <=> D-Xylulose 5-phosphate + D-Ribose 5-phosphate. Sedoheptulose 7-phosphate + D-Glyceraldehyde 3-phosphate <=> D-Ribose 5-phosphate + D-Xylulose 5-phosphate (R01641, EC 2.2.1.1). Catalysed by transketolase: TVAGG3_0049150, TVAGG3_0961100, TVAG_2v0049150, TVAG_2v0961100.
- D-Ribose 5-phosphate <=> 5-Phospho-alpha-D-ribose 1-diphosphate. ATP + D-Ribose 5-phosphate <=> AMP + 5-Phospho-alpha-D-ribose 1-diphosphate (R01049, EC 2.7.6.1). Catalysed by ribose-phosphate pyrophosphokinase: TVAGG3_0668770 (4748484), TVAGG3_0148400 (4748852), TVAGG3_0554480 (4753306), TVAG_2v0148400, TVAG_2v0554480, TVAG_2v0668770.
- D-Ribose 5-phosphate <=> D-Ribulose 5-phosphate (R01056, EC 5.3.1.6). Catalysed by ribose 5-phosphate isomerase B: TVAGG3_0042450 (4750236), TVAG_2v0042450.
- D-Fructose 6-phosphate <=> D-Fructose 1,6-bisphosphate. Diphosphate + D-Fructose 6-phosphate <=> Orthophosphate + D-Fructose 1,6-bisphosphate (R00764, EC 2.7.1.90). Catalysed by ATP-dependent phosphofructokinase / diphosphate-dependent phosphofructokinase: TVAGG3_0713750, TVAGG3_0945420, TVAGG3_1029980, TVAGG3_0001150, TVAGG3_1017540, TVAGG3_0896440, TVAGG3_0696580, TVAG_2v0001150, TVAG_2v0696580, TVAG_2v0713750, TVAG_2v0896440, TVAG_2v0945420, TVAG_2v1017540, TVAG_2v1029980.
- 2-Oxoadipate <=> Glutaryl-CoA. 2-Oxoadipate + CoA + NAD+ <=> Glutaryl-CoA + CO2 + NADH + H+ (R01933, EC 1.2.1.-). Catalysed by dihydrolipoyl dehydrogenase: TVAGG3_0154220, TVAGG3_0508700, TVAG_2v0154220, TVAG_2v0508700.
- D-Glucose 1-phosphate <=> ADP-glucose. ADP-glucose + H2O <=> AMP + D-Glucose 1-phosphate (R00951, EC 3.6.1.21). Catalysed by ADP-sugar diphosphatase: TVAGG3_0181010 (4768483), TVAGG3_0175630 (5466877), TVAG_2v0175630, TVAG_2v0181010.
- D-Glucose 1-phosphate <=> alpha-D-Glucose 6-phosphate (R00959, EC 5.4.2.2). Catalysed by phosphoglucomutase: TVAGG3_0833850 (4753261), TVAGG3_0631110 (4773676), TVAG_2v0631110, TVAG_2v0833850; phosphoglucomutase / phosphopentomutase: TVAGG3_0159340 (4748563), TVAG_2v0159340.
- alpha-D-Glucose 6-phosphate <=> beta-D-Glucose 6-phosphate (R02739, EC 5.3.1.9). Catalysed by glucose-6-phosphate isomerase: TVAGG3_0282580 (4769242), TVAGG3_0939140 (4771558), TVAG_2v0282580, TVAG_2v0939140.
- 6-Phospho-D-gluconate <=> D-Ribulose 5-phosphate. 6-Phospho-D-gluconate + NADP+ <=> D-Ribulose 5-phosphate + CO2 + NADPH + H+ (R01528, EC 1.1.1.44). Catalysed by 6-phosphogluconate dehydrogenase: TVAGG3_0982660 (4769493), TVAG_2v0982660.
- 6-Phospho-D-gluconate <=> D-Ribulose 5-phosphate. 6-Phospho-D-gluconate + NAD+ <=> D-Ribulose 5-phosphate + CO2 + NADH + H+ (R10221, EC 1.1.1.343). Catalysed by 6-phosphogluconate dehydrogenase: TVAGG3_0982660, TVAG_2v0982660.
- alpha-D-Glucose 6-phosphate <=> beta-D-Fructose 6-phosphate (R02740, EC 5.3.1.9). Catalysed by glucose-6-phosphate isomerase: TVAGG3_0282580, TVAGG3_0939140, TVAG_2v0282580, TVAG_2v0939140.
- alpha-D-Glucose 6-phosphate <=> D-Fructose 6-phosphate (R13199, EC 5.3.1.9). Catalysed by glucose-6-phosphate isomerase: TVAGG3_0282580, TVAGG3_0939140, TVAG_2v0282580, TVAG_2v0939140.
- D-Glucose 1-phosphate <=> D-Glucose 6-phosphate (R08639, EC 5.4.2.2). Catalysed by phosphoglucomutase: TVAGG3_0833850, TVAGG3_0631110, TVAG_2v0631110, TVAG_2v0833850.
- D-Glucose 6-phosphate <=> D-Glucose. ATP + D-Glucose <=> ADP + D-Glucose 6-phosphate (R00299, EC 2.7.1.2). Catalysed by glucokinase: TVAGG3_0769650 (4747139), TVAGG3_0060660 (4749390), TVAGG3_0879300 (4752839), TVAGG3_0359720 (4763168), TVAGG3_0471700 (4766707), TVAGG3_0550770 (4769028), TVAGG3_0672910 (4772993), TVAGG3_0028180 (5466665), TVAGG3_1046890 (5469078), TVAG_2v0028180, TVAG_2v0060660, TVAG_2v0359720, TVAG_2v0471700, TVAG_2v0550770, TVAG_2v0672910, TVAG_2v0769650, TVAG_2v0879300, TVAG_2v1046890.
- D-Gluconic acid <=> 6-Phospho-D-gluconate. ATP + D-Gluconic acid <=> ADP + 6-Phospho-D-gluconate (R01737, EC 2.7.1.12). Catalysed by gluconokinase: TVAGG3_0802100 (4755256), TVAG_2v0802100.
- D-Glucose 6-phosphate <=> D-Fructose 6-phosphate (R00771, EC 5.3.1.9). Catalysed by glucose-6-phosphate isomerase: TVAGG3_0282580, TVAGG3_0939140, TVAG_2v0282580, TVAG_2v0939140.
- D-Glucose 6-phosphate <=> 1D-myo-Inositol 3-phosphate (R07324, EC 5.5.1.4). Catalysed by myo-inositol-1-phosphate synthase: TVAGG3_0895420 (4753400), TVAGG3_0227290 (4758187), TVAGG3_0216560 (4759463), TVAGG3_0274600 (4764423), TVAGG3_0267120 (5468328), TVAG_2v0216560, TVAG_2v0227290, TVAG_2v0267120, TVAG_2v0274600, TVAG_2v0895420.
- Starch <=> D-Glucose 1-phosphate. Starch + Orthophosphate <=> Amylose + D-Glucose 1-phosphate (R02111, EC 2.4.1.1). Catalysed by glycogen phosphorylase: TVAGG3_0786640 (4743872), TVAGG3_1041550 (4774533), TVAG_2v0786640, TVAG_2v1041550; 4-alpha-glucanotransferase: TVAGG3_0993460 (4720671), TVAGG3_0794900 (4747249), TVAGG3_0001810 (4748181), TVAGG3_0946950 (4749113), TVAGG3_0221760 (4755228), TVAGG3_0232100 (4755597), TVAGG3_0163930 (4758822), TVAGG3_0821020 (4766495), TVAGG3_0969590 (4770818), TVAGG3_0543560 (5465035), TVAG_2v0001810, TVAG_2v0163930, TVAG_2v0221760, TVAG_2v0232100, TVAG_2v0543560, TVAG_2v0794900, TVAG_2v0821020, TVAG_2v0946950, TVAG_2v0969590, TVAG_2v0993460; glycogen debranching enzyme: TVAGG3_0583500 (4757953), TVAGG3_0353620 (4760889), TVAGG3_0978730 (4774904), TVAG_2v0353620, TVAG_2v0583500, TVAG_2v0978730.
- Starch <=> Maltose + Dextrin. Starch <=> Dextrin + Maltose (R02112, EC 3.2.1.1, 3.2.1.2). Catalysed by alpha-amylase: TVAGG3_0790270 (4743455), TVAGG3_0796140 (4750000), TVAGG3_0367540 (4751179), TVAGG3_0618950 (4759511), TVAGG3_0894960 (4764279), TVAGG3_0392240 (5468847), TVAG_2v0367540, TVAG_2v0392240, TVAG_2v0618950, TVAG_2v0790270, TVAG_2v0796140, TVAG_2v0894960; beta-amylase: TVAGG3_1006670 (4755532), TVAGG3_0002860 (4757020), TVAGG3_1055680 (4757616), TVAGG3_0565500 (5466391), TVAG_2v0002860, TVAG_2v0565500, TVAG_2v1006670, TVAG_2v1055680.
- Maltodextrin <=> Maltose. Maltodextrin + H2O <=> Maltose (R11262, EC 3.2.1.1, 3.2.1.2). Catalysed by alpha-amylase: TVAGG3_0790270, TVAGG3_0796140, TVAGG3_0367540, TVAGG3_0618950, TVAGG3_0894960, TVAGG3_0392240, TVAG_2v0367540, TVAG_2v0392240, TVAG_2v0618950, TVAG_2v0790270, TVAG_2v0796140, TVAG_2v0894960; beta-amylase: TVAGG3_1006670, TVAGG3_0002860, TVAGG3_1055680, TVAGG3_0565500, TVAG_2v0002860, TVAG_2v0565500, TVAG_2v1006670, TVAG_2v1055680.
- Succinate <=> Succinyl-CoA. GTP + Succinate + CoA <=> GDP + Orthophosphate + Succinyl-CoA (R00432, EC 6.2.1.4). Catalysed by succinyl-CoA synthetase alpha subunit: TVAGG3_0662310 (4745205), TVAGG3_0657380 (4759771), TVAGG3_0662920 (4773913), TVAG_2v0657380, TVAG_2v0662310, TVAG_2v0662920; succinyl-CoA synthetase beta subunit: TVAGG3_0745840 (4748743), TVAGG3_0652610 (4767769), TVAGG3_0771050 (5468673), TVAG_2v0652610, TVAG_2v0745840, TVAG_2v0771050.
- Succinate <=> Succinyl-CoA. ITP + Succinate + CoA <=> IDP + Orthophosphate + Succinyl-CoA (R00727, EC 6.2.1.4). Catalysed by succinyl-CoA synthetase alpha subunit: TVAGG3_0662310, TVAGG3_0657380, TVAGG3_0662920, TVAG_2v0657380, TVAG_2v0662310, TVAG_2v0662920; succinyl-CoA synthetase beta subunit: TVAGG3_0745840, TVAGG3_0652610, TVAGG3_0771050, TVAG_2v0652610, TVAG_2v0745840, TVAG_2v0771050.
- L-Threonine <=> Glycine. L-Threonine <=> Glycine + Acetaldehyde (R00751, EC 4.1.2.48). Catalysed by threonine aldolase: TVAGG3_0514280 (4751072), TVAG_2v0514280.
- dTDP-L-rhamnose <=> dTDP-4-oxo-6-deoxy-D-glucose. dTDP-L-rhamnose + NADP+ <=> dTDP-4-oxo-6-deoxy-D-glucose + NADPH + H+ (R08935, EC 1.1.1.-). Catalysed by 3,5-epimerase/4-reductase: TVAGG3_0535400 (4762753), TVAGG3_1013510 (5464139), TVAG_2v0535400, TVAG_2v1013510.
- Aminofructose 6-phosphate <=> Iminoerythrose 4-phosphate. Aminofructose 6-phosphate + D-Ribose 5-phosphate <=> Iminoerythrose 4-phosphate + Sedoheptulose 7-phosphate (R06590, EC 2.2.1.1). Catalysed by transketolase: TVAGG3_0049150, TVAGG3_0961100, TVAG_2v0049150, TVAG_2v0961100.
- AMP <=> ADP. ADP + H2O <=> AMP + Orthophosphate (R00122, EC 3.6.1.5). Catalysed by apyrase: TVAGG3_0553160, TVAGG3_0318340, TVAGG3_0310600, TVAGG3_0264320, TVAG_2v0264320, TVAG_2v0310600, TVAG_2v0318340, TVAG_2v0553160.
- AMP <=> ADP. ATP + AMP <=> 2 ADP (R00127, EC 2.7.4.3). Catalysed by adenylate kinase: TVAGG3_1038180 (4747194), TVAGG3_0644280 (4747600), TVAGG3_0238780 (4750655), TVAGG3_0043350 (4768535), TVAG_2v0043350, TVAG_2v0238780, TVAG_2v0644280, TVAG_2v1038180; adenylate kinase: TVAGG3_0538650 (4772469), TVAG_2v0538650; adenylate/nucleoside-diphosphate kinase: TVAGG3_0413570, TVAG_2v0413570.
- Xanthosine 5'-phosphate <=> Xanthosine. Xanthosine 5'-phosphate + H2O <=> Xanthosine + Orthophosphate (R02719, EC 3.1.3.5). Catalysed by 5'-nucleotidase: TVAGG3_0520710 (4752528), TVAG_2v0520710; 5'/3'-nucleotidase: TVAGG3_0259690 (4773809), TVAG_2v0259690.
- Xanthosine <=> Xanthine. Xanthosine + Orthophosphate <=> Xanthine + alpha-D-Ribose 1-phosphate (R02297, EC 2.4.2.1). Catalysed by purine-nucleoside phosphorylase: TVAGG3_0231520 (4761658), TVAG_2v0231520.
- L-Asparagine <=> L-Aspartate. ATP + L-Aspartate + Ammonia <=> AMP + Diphosphate + L-Asparagine (R00483, EC 6.3.1.1). Catalysed by aspartate--ammonia ligase: TVAGG3_0979560 (4764755), TVAG_2v0979560.
- L-Asparagine <=> L-Aspartate. L-Asparagine + H2O <=> L-Aspartate + Ammonia (R00485, EC 3.5.1.1). Catalysed by L-asparaginase / beta-aspartyl-peptidase: TVAGG3_0542290 (4768769), TVAG_2v0542290.
- Ethanol <=> Acetaldehyde. Ethanol + NADP+ <=> Acetaldehyde + NADPH + H+ (R00746, EC 1.1.1.2). Catalysed by alcohol dehydrogenase (NADP+): TVAGG3_0995670 (4755613), TVAGG3_1055710 (4757619), TVAG_2v0995670, TVAG_2v1055710.
- beta-D-Glucose <=> beta-D-Glucose 6-phosphate. ATP + beta-D-Glucose <=> ADP + beta-D-Glucose 6-phosphate (R01600, EC 2.7.1.2). Catalysed by glucokinase: TVAGG3_0769650, TVAGG3_0060660, TVAGG3_0879300, TVAGG3_0359720, TVAGG3_0471700, TVAGG3_0550770, TVAGG3_0672910, TVAGG3_0028180, TVAGG3_1046890, TVAG_2v0028180, TVAG_2v0060660, TVAG_2v0359720, TVAG_2v0471700, TVAG_2v0550770, TVAG_2v0672910, TVAG_2v0769650, TVAG_2v0879300, TVAG_2v1046890.
- alpha-D-Glucose <=> alpha-D-Glucose 6-phosphate. ATP + alpha-D-Glucose <=> ADP + alpha-D-Glucose 6-phosphate (R01786, EC 2.7.1.2). Catalysed by glucokinase: TVAGG3_0769650, TVAGG3_0060660, TVAGG3_0879300, TVAGG3_0359720, TVAGG3_0471700, TVAGG3_0550770, TVAGG3_0672910, TVAGG3_0028180, TVAGG3_1046890, TVAG_2v0028180, TVAG_2v0060660, TVAG_2v0359720, TVAG_2v0471700, TVAG_2v0550770, TVAG_2v0672910, TVAG_2v0769650, TVAG_2v0879300, TVAG_2v1046890.
- Prunasin <=> Mandelonitrile. Prunasin + H2O <=> Mandelonitrile + D-Glucose (R02558, EC 3.2.1.21). Catalysed by beta-glucosidase: TVAGG3_0986910, TVAG_2v0986910.
- Prunasin <=> Amygdalin. Prunasin + D-Glucose <=> Amygdalin + H2O (R02985, EC 3.2.1.21). Catalysed by beta-glucosidase: TVAGG3_0986910, TVAG_2v0986910.
- 1,7-Dimethylxanthine <=> 1,7-Dimethyluric acid. 1,7-Dimethylxanthine + Oxygen + H2O <=> 1,7-Dimethyluric acid + Hydrogen peroxide (R07977, EC 1.17.3.2). Catalysed by xanthine dehydrogenase/oxidase: TVAGG3_0748490 (4750683), TVAGG3_0106740 (4752681), TVAG_2v0106740, TVAG_2v0748490.
- Very-long-chain trans-2,3-dehydroacyl-CoA <=> Very-long-chain acyl-CoA. Very-long-chain acyl-CoA + NADP+ <=> Very-long-chain trans-2,3-dehydroacyl-CoA + NADPH + H+ (R10828, EC 1.3.1.93). Catalysed by very-long-chain enoyl-CoA reductase: TVAGG3_0523940 (4758615), TVAG_2v0523940.
- UDP-glucose <=> D-Glucose 1-phosphate. UTP + D-Glucose 1-phosphate <=> Diphosphate + UDP-glucose (R00289, EC 2.7.7.9). Catalysed by UTP--glucose-1-phosphate uridylyltransferase: TVAGG3_0563970 (4767410), TVAGG3_0321460 (4772486), TVAGG3_0560190 (5464588), TVAG_2v0321460, TVAG_2v0560190, TVAG_2v0563970.
- UDP-glucose <=> Amylose. UDP-glucose + Amylose <=> UDP + Amylose (R00292, EC 2.4.1.11, 2.4.1.242). Catalysed by glycogenin: TVAGG3_0852220 (4753872), TVAG_2v0852220.
- D-Fructose <=> D-Fructose 6-phosphate. ATP + D-Fructose <=> ADP + D-Fructose 6-phosphate (R00760, EC 2.7.1.4). Catalysed by fructokinase: TVAGG3_0849330 (4747943), TVAGG3_0505790 (4758922), TVAG_2v0191740, TVAG_2v0505790, TVAG_2v0849330.
- Sucrose <=> D-Fructose. Sucrose + H2O <=> D-Fructose + D-Glucose (R00801, EC 3.2.1.20). Catalysed by neutral alpha-glucosidase C: TVAGG3_0309280 (4768014), TVAG_2v0309280.
- Enzyme N6-(dihydrolipoyl)lysine + NAD+ <=> Enzyme N6-(lipoyl)lysine + NADH + H+ (R07618, EC 1.8.1.4). Catalysed by dihydrolipoyl dehydrogenase: TVAGG3_0154220, TVAGG3_0508700, TVAG_2v0154220, TVAG_2v0508700.

## Related pathways
- Glycolysis / Gluconeogenesis; Citrate cycle (TCA cycle); Pentose phosphate pathway; Ascorbate and aldarate metabolism; Ubiquinone and other terpenoid-quinone biosynthesis; Arginine biosynthesis; Purine metabolism; Caffeine metabolism; Alanine, aspartate and glutamate metabolism; Glycine, serine and threonine metabolism; Cysteine and methionine metabolism; Valine, leucine and isoleucine degradation; Histidine metabolism; Tryptophan metabolism; Phenylalanine, tyrosine and tryptophan biosynthesis; Phosphonate and phosphinate metabolism; Cyanoamino acid metabolism; Starch and sucrose metabolism; Glycerophospholipid metabolism; Glyoxylate and dicarboxylate metabolism; Butanoate metabolism; Riboflavin metabolism; Pantothenate and CoA biosynthesis; Porphyrin metabolism; Terpenoid backbone biosynthesis; Biosynthesis of various plant secondary metabolites
